1841867.273 (emmamglass/ProbioticsAndWomensHealth): Arginine and proline metabolism
Organism: Merdimmobilis hominis
19 reactions and 20 genes.
The model file names no subsystems; reactions are grouped by the subsystem or pathway that their identifiers have in BiGG, VMH, KEGG or MetaCyc, so a group may be only a fragment of its pathway.
The model names genes by KEGG entries, such as bss:BSUW23_10200. These are probably homologs, not this organism's own genes.

- Acetyl-CoA + L-Glutamate => N-Acetyl-L-glutamate + CoA + H+ in the cytosol. Amino-Acid N-Acetyltransferase (EC 2.3.1.1), encoded by bss:BSUW23_10200 or pei:H9L10_13330 or dsy:DSY1415 or mfa:Mfla_2252 or rmr:Rmar_2578.
- Putrescine + Acetyl-CoA => N-Acetylputrescine + CoA + H+ in the cytosol. Acetyl-Coa:Putrescine N-Acetyltransferase (EC 2.3.1.57), encoded by cbut:ATN24_01535.
- 5-Aminopentanoate + (R)-Lipoic acid <=> D-Proline + Dihydrolipoate in the cytosol. 5-Aminopentanoate:lipoate oxidoreductase (cyclizing) (EC 1.21.4.1), encoded by gsa:FOC50_03415 or toc:Toce_1683.
- 4-Guanidinobutanamide + H2O => 4-Guanidinobutanoate + NH3 in the cytosol. 4-Guanidinobutanamide amidohydrolase (EC 3.5.1.4), encoded by lagg:B0E33_10030.
- Creatinine + H2O <=> Creatine in the cytosol. Creatinine amidohydrolase (EC 3.5.2.10), encoded by bprs:CK3_27400.
- L-Proline + NADP <=> 1-Pyrroline-5-carboxylate + NADPH + 2 H+ in the cytosol. 1-pyrroline-5-carboxylate reductase (EC 1.5.1.2), encoded by ofo:BRW83_1214.
- NAD + L-Proline <=> NADH + 2 H+ + 1-Pyrroline-5-carboxylate in the cytosol. 1-pyrroline-5-carboxylate reductase (EC 1.5.1.2), encoded by ofo:BRW83_1214.
- trans-4-Hydroxy-L-proline + NAD <=> 3-Hydroxy-L-1-pyrroline-5-carboxylate + NADH + 2 H+ in the cytosol. HPROa (EC 1.5.1.2), encoded by ofo:BRW83_1214.
- NADP + trans-4-Hydroxy-L-proline <=> NADPH + 2 H+ + 3-Hydroxy-L-1-pyrroline-5-carboxylate in the cytosol. L-hydroxyproline dehydrogenase (NADP) (EC 1.5.1.2), encoded by ofo:BRW83_1214.
- gamma-L-Glutamylputrescine + H2O + O2 => gamma-glutamyl-gamma-butyraldehyde + NH3 + H2O2 in the cytosol. rxn05124 (EC 1.4.3.-, 1.4.3.M3), encoded by btt:HD73_0482.
- H2O + H+ + Creatinine <=> N-Methylhydantoin + NH3 in the cytosol. Creatinine iminohydrolase (EC 3.5.4.1, 3.5.4.21), encoded by ais:BUW96_00610 or loki:Lokiarch_40350.
- N4-Acetylaminobutanal + H2O + NAD <=> 4-Acetamidobutanoate + NADH + 2 H+ in the cytosol. N4-Acetylaminobutanal:NAD+ oxidoreductase (EC 1.2.1.3), encoded by css:Cst_c21730.
- 4-Aminobutanal + H2O + NADP <=> GABA + NADPH + 2 H+ in the cytosol. 4-Aminobutyraldehyde:NAD+ oxidoreductase (EC 1.2.1.3), encoded by css:Cst_c21730.
- H2O + NAD + 4-Aminobutanal <=> NADH + 2 H+ + GABA in the cytosol. 1-pyrroline dehydrogenase (EC 1.2.1.-, 1.2.1.19, 1.2.1.3), encoded by css:Cst_c21730.
- Ornithine + Carbamoylphosphate => Citrulline + Phosphate + H+ in the cytosol. Carbamoyl-phosphate:L-ornithine carbamoyltransferase (EC 2.1.3.3), encoded by csci:HDCHBGLK_00892.
- L-Proline => D-Proline in the cytosol. Proline Racemase (EC 5.1.1.4), encoded by apra:G3A50_21160.
- Allophanate + H2O + 3 H+ => 2 CO2 + 2 NH3 in the cytosol. Urea-1-carboxylate amidohydrolase (EC 3.5.1.54), encoded by ndp:E2C04_14660.
- ATP + L-Glutamate <=> L-Glutamyl 5-phosphate + ADP in the cytosol. ATP-L-glutamate 5-phosphotransferase (EC 2.7.2.11), encoded by ccel:CCDG5_0514.
- NADPH + H+ + L-Glutamyl 5-phosphate => L-Glutamate5-semialdehyde + NADP + Phosphate in the cytosol. Glutamate-5-Semialdehyde Dehydrogenase, Glyoxysome (EC 1.2.1.41), encoded by ccel:CCDG5_0515.